NT5074 (franciscozorrilla/melanie_screen_GEMs): genome-scale metabolic model of an organism or community that the file does not name
File NT5074.xml in the GitHub repository franciscozorrilla/melanie_screen_GEMs.
Description: This model was built with CarveMe version 1.4.1

The model has 2284 reactions, 1492 metabolites and 789 genes. Metabolites by compartment: cytosol 932, periplasm 304, extracellular space 256.
The model file names no subsystems; reactions are grouped by the subsystem or pathway that their identifiers have in BiGG, VMH, KEGG or MetaCyc, so a group may be only a fragment of its pathway.

Subsystems (reactions, genes):
- Exchange and demand reactions: 239, 0
- Transport, Inner Membrane: 211, 57
- Glycerophospholipid metabolism: 188, 11
- Transport, Outer Membrane Porin: 138, 3
- Cofactor and Prosthetic Group Biosynthesis: 134, 90
- Cell Envelope Biosynthesis: 131, 48
- Transport: 122, 77
- Nucleotide Salvage Pathway: 116, 49
- Alternate Carbon Metabolism: 101, 100
- Lipopolysaccharide Biosynthesis / Recycling: 89, 40
- Inorganic Ion Transport and Metabolism: 53, 30
- Transport, extracellular: 47, 24
- Membrane Lipid Metabolism: 36, 16
- Arginine and proline metabolism: 34, 21
- Transport, Outer Membrane: 32, 12
- Murein Recycling: 32, 14
- Purine and Pyrimidine Biosynthesis: 25, 24
- Oxidative Phosphorylation: 24, 19
- Tyrosine, Tryptophan, and Phenylalanine Metabolism: 22, 25
- Reactions with no subsystem: 19, 14
- Folate Metabolism: 18, 19
- Glycolysis / Gluconeogenesis: 18, 32
- Methionine Metabolism: 17, 12
- Energy Metabolism: 16, 15
- Valine, leucine, and isoleucine metabolism: 15, 13
- Murein Biosynthesis: 15, 8
- Nitrogen metabolism: 15, 9
- Histidine metabolism: 15, 13
- Fatty acid synthesis: 14, 5
- Pentose phosphate pathway: 14, 11
- Threonine and Lysine Metabolism: 13, 13
- Cysteine Metabolism: 12, 20
- Amino acids and related molecules: 12, 4
- Glycine and Serine Metabolism: 11, 11
- Pyruvate metabolism: 10, 15
- Fatty Acid Metabolism: 10, 0
- Amino Acid Metabolism: 9, 7
- Alanine and Aspartate Metabolism: 9, 13
- Membrane Metabolism: 9, 0
- 4 hydroxyphenylacetate catabolism: 8, 3
- Citric Acid Cycle: 8, 11
- Carbohydrates and related molecules: 8, 5
- Glutamate metabolism: 7, 11
- NAD Metabolism: 7, 4
- Aromatic Compound degradation: 6, 0
- Galactose metabolism: 6, 2
- Glycine, serine and threonine metabolism: 6, 3
- Sulfur metabolism: 5, 1
- Vitamins and Cofactor Biosynthesis: 5, 3
- Central Metabolism: 5, 7
- Nucleotides and nucleic acids: 4, 1
- Tyrosine metabolism: 4, 1
- Lipids: 4, 5
- Lysine biosynthesis: 4, 3
- Nucleotide Metabolism: 4, 4
- Methylglyoxal Metabolism: 4, 7
- ATP-driven transport: 4, 4
- Fructose and mannose metabolism: 4, 4
- Phosphate and sulfur: 4, 0
- Mannan Metabolism: 4, 1
- Xylan Metabolism: 4, 2
- Anaplerotic Reactions: 4, 4
- Aromatic Acid Breakdown: 3, 2
- Pentose and glucuronate interconversions: 3, 1
- Fatty Acid Degradation: 3, 3
- Riboflavin metabolism: 3, 3
- Nucleotides: 3, 4
- Purine metabolism: 3, 1
- Redox Metabolism: 3, 0
- Starch metabolism: 3, 2
- Pyrimidine metabolism: 3, 3
- Fatty acid activation: 3, 3
- Glycine, serine, alanine, and threonine metabolism: 3, 3
- Valine, leucine and isoleucine degradation: 3, 5
- TCA cycle: 3, 7
- 1 2 Propanediol Catabolism: 2, 0
- PHAs Metabolism: 2, 0
- Propanoate metabolism: 2, 5
- Glycerolipid metabolism: 2, 2
- Tryptophan metabolism: 2, 1
- Alternate Carbon and Nitrogen source, Amines and Polyamines Metabolism: 2, 1
- Starch and sucrose metabolism: 2, 3
- Lipid & Cell Wall Metabolism: 2, 1
- Cellulose Metabolism: 2, 0
- Secondary transporters: 2, 1
- Polyprenyl Metabolism: 2, 1
- Glucan Metabolism: 2, 3
- Glyoxylate Metabolism: 2, 2
- Calvin cycle/Pentose phosphate pathway: 2, 1
- Nitrite metabolism: 2, 2
- Laminarine Metabolism: 2, 3
- Biomass and maintenance functions: 2, 3
- Gluconeogenesis: 2, 1
- Respiration: 2, 1
- Ubiquinone and other terpenoid-quinone biosynthesis: 1, 1
- Aminosugars metabolism: 1, 0
- Alternate Carbon, Butanediol Metabolism: 1, 1
- Coenzymes and prosthetic groups: 1, 1
- Purine metabolism (De novo): 1, 1
- IMP Biosynthesis: 1, 1
- Phenylalanine, tyrosine and tryptophan biosynthesis: 1, 2
- Urea cycle/amino group metabolism: 1, 2
- Alanine, aspartate and glutamate metabolism: 1, 1
- Other Amino Acid Metabolism: 1, 0
- Other function: 1, 0
- Folate biosynthesis: 1, 2
- Pyrimidine catabolism: 1, 1
- Iron uptake and metabolism: 1, 1
- Membrane bioenergetics: 1, 1
- Photosynthesis: 1, 1
- Respiratory chain: 1, 2
- One carbon pool by folate: 1, 2
- Putative Transporters: 1, 1
- Glycogen Metabolism: 1, 1
- Butanoate metabolism: 1, 1
- ICIT transport: 1, 0
- Fatty acid elongation: 1, 3
- Anaplerotic Pathway: 1, 2
- Inositol phosphate metabolism: 1, 0
- Nitrate Reduction Pathway: 1, 0
- Arabinogalactan biosynthesis: 1, 1
- ORN transport: 1, 2
- Vitamin B6 metabolism: 1, 0
- Pyridoxine Metabolism: 1, 0
- Raffinose Metabolism: 1, 2
- Alternate Carbon source: 1, 1
- Carbon fixation: 1, 0
- Cofactor Metabolism: 1, 0
- Glycogen and sucrose metabolism: 1, 1
- Oxidoreduction of electron transfer metabolites: 1, 0
- SUCC transport: 1, 1
- FUM transport: 1, 1
- Sulfur Cysteine and methionine metabolism: 1, 0
- Lipopolysaccharide biosynthesis: 1, 1
- Cofactor and Prosthetic Group Metabolism: 1, 4
- Thiamine metabolism: 1, 0
- Aminosugar metabolism: 1, 1

Biomass reaction Biomass reaction: 0.000215957 10-Formyltetrahydrofolate + 0.497466 L-Alanine + 0.000215957 S-Adenosyl-L-methionine + 0.286451 L-Arginine + 0.233442 L-Asparagine + 0.233442 L-Aspartate + 52.4155 ATP + 0.00504062 Calcium + 0.00504062 Chloride + 0.000557809 Coenzyme A + 9.68419e-05 Co2+ + 0.129292 CTP + 0.000686609 Cu2+ + 0.0886878 L-Cysteine + 0.0253397 DATP + 0.0261638 DCTP + 0.0261638 DGTP + 0.0253397 DTTP + 0.000215957 Flavin adenine dinucleotide oxidized + 0.00650293 Fe2+ + 0.00756142 Fe3+ + 0.254849 L-Glutamine + 0.254849 L-Glutamate + 0.59329 Glycine + 0.208303 GTP + 47.0666 H2O + 0.0917461 L-Histidine + 0.281354 L-Isoleucine + 0.189029 Potassium + 0.436303 L-Leucine + 0.332324 L-Lysine + 0.148832 L-Methionine + 0.00840103 Magnesium + 0.000215957 5,10-Methylenetetrahydrofolate + 0.000669178 Mn2+ + 9.68419e-05 Menaquinol 8 + 0.00177318 Nicotinamide adenine dinucleotide + 0.000432883 Nicotinamide adenine dinucleotide phosphate + 0.179414 L-Phenylalanine + 0.214074 L-Proline + 0.000215957 Pyridoxal 5'-phosphate + 0.000215957 Riboflavin + 0.208977 L-Serine + 0.004201 Sulfate + 0.000215957 5,6,7,8-Tetrahydrofolate + 0.000215957 Thiamine diphosphate + 0.245675 L-Threonine + 0.0550478 L-Tryptophan + 0.133541 L-Tyrosine + 0.0968419 Undecaprenyl-diphospho-N-acetylmuramoyl-(N-acetylglucosamine)-L-ala-D-glu-meso-2,6-diaminopimeloyl-D-ala-D-ala + 0.139553 UTP + 0.409798 L-Valine + 0.000330231 Zinc => 52.2462 ADP + 52.2462 H+ + 52.242 Phosphate + 0.749462 Diphosphate